AGORA 1.03 Clostridium sp M62/1, a genome-scale metabolic model of Clostridium sp M62/1: subsystems with one or two reactions

Ascorbate and aldarate metabolism
- 5-Dehydro-4-deoxy-D-glucarate -> 2-Hydroxy-3-oxopropanoate + pyruvate in the cytosol. 5-dehydro-4-deoxyglucarate aldolase (EC 4.1.2.20), encoded by 411486.3.peg.1153.
- 2-Hydroxy-3-oxopropanoate + pyruvate <-> 2-Dehydro-3-deoxy-D-glucarate in the cytosol. 2-dehydro-3-deoxyglucarate aldolase (EC 4.1.2.20), encoded by 411486.3.peg.1153.

Tropane, piperidine and pyridine alkaloid biosynthesis
- L-allysine -> H2O + H+ + 1-piperideine-6-carboxylate in the cytosol. 2-Aminoadipate 6-semialdehyde (EC 1.2.1.31, 1.4.1.18), no gene assigned.

Tryptophan metabolism
- 2 Acetyl-CoA <-> Acetoacetyl-CoA + CoA in the cytosol. Acetyl Coenzyme A C-Acetyltransferase (EC 2.3.1.9), encoded by 411486.3.peg.3036 or 411486.3.peg.3036.

Phosphonate and phosphinate metabolism
- (2-Aminoethyl)phosphonate + pyruvate -> L-alanine + Phosphonoacetaldehyde in the cytosol. 2 aminoethylphosphonate pyruvate transaminase, encoded by 411486.3.peg.2705.

Ubiquinone and other terpenoid-quinone biosynthesis
- 2-Demethylmenaquinone 8 + S-Adenosyl-L-methionine <-> S-Adenosyl-L-homocysteine + H+ + Menaquinone 8 in the cytosol. S-adenosylmethione:2-demthylmenaquinone methyltransferase (menaquinone 8), encoded by 411486.3.peg.3611.
- S-Adenosyl-L-methionine + Demethylphylloquinone <-> S-Adenosyl-L-homocysteine + H+ + phylloquinone in the cytosol. 2-heptaprenyl-1,4-naphthoquinone methyltransferase (EC 2.1.1.163), encoded by 411486.3.peg.3611.

Glutathione metabolism
- L-cysteinylglycine + H2O -> L-cysteine + Glycine in the cytosol. Alanyl Aminopeptidase (Cys-Gly) (EC 3.4.11.1, 3.4.11.2, 3.4.11.23), encoded by 411486.3.peg.1073 or 411486.3.peg.2270 or 411486.3.peg.2409.

Aminobenzoate degradation
- Benzamide + H2O -> benzoate + Ammonium in the cytosol. Acylamide aminohydrolase, encoded by 411486.3.peg.2580.

Nitrogen metabolism
- Carbamate + 2 H+ <-> CO2 + Ammonium in the cytosol. carbamate hydro-lyase, no gene assigned.

Benzoate degradation
- 2-Carboxy-2,5-dihydro-5-oxofuran-2-acetate + H+ -> 5-Oxo-4,5-dihydrofuran-2-acetate + CO2 in the cytosol. 4-carboxymuconolactone decarboxylase (EC 4.1.1.44), encoded by (411486.3.peg.1411 and 411486.3.peg.1412 and 411486.3.peg.2327) or (411486.3.peg.1778 and 411486.3.peg.1779) or (411486.3.peg.2533 and 411486.3.peg.999).

Fructose and mannose metabolism
- D-Fructose 1-phosphate <-> Dihydroxyacetone phosphate + D-Glyceraldehyde in the cytosol. D-Fructose 1-Phosphate D-Glyceraldehyde-3-Phosphate-Lyase (EC 4.1.2.13), encoded by 411486.3.peg.3385.
- ATP + D-Fructose -> ADP + D-Fructose 6-phosphate + H+ in the cytosol. Hexokinase (D-Fructose:ATP) (EC 2.7.1.1, 2.7.1.4), encoded by 411486.3.peg.2447.

Nucleotide sugar metabolism
- dTTP + D-Glucose 1-phosphate + H+ -> dTDP-glucose(2-) + Diphosphate in the cytosol. Glucose-1-Phosphate Thymidylyltransferase (EC 2.7.7.24), encoded by 411486.3.peg.1306 or 411486.3.peg.3059.
- dTDP-glucose(2-) -> dTDP-4-dehydro-6-deoxy-alpha-D-glucose(2-) + H2O in the cytosol. DTDPglucose 4, 6-Dehydratase (EC 4.2.1.46), encoded by 411486.3.peg.1307 or 411486.3.peg.3058 or 411486.3.peg.372.

tRNA Charging
- L-Glutamyl-tRNA(Glu) + H+ + NADPH -> L-Glutamate 1-semialdehyde + NADP+ + tRNA (Glu) in the cytosol. glutamyl-tRNA reductase (EC 1.2.1.70), no gene assigned.
- ATP + L-glutamate(1-) + tRNA (Glu) -> AMP + L-Glutamyl-tRNA(Glu) + Diphosphate in the cytosol. Glutamyl-tRNA synthetase (EC 6.1.1, 6.1.1.17, 6.1.1.24), encoded by 411486.3.peg.3561.

Stickland reaction
- glycine betaine + 2 H+ + NADH + phosphate -> Acetyl phosphate + H2O + NAD+ + trimethylamine in the cytosol. Betaine reductase, no gene assigned.
- Glycine + 2 H+ + NADH + phosphate -> Acetyl phosphate + H2O + NAD+ + Ammonium in the cytosol. Glycine reductase, no gene assigned.

Miscellaneous
- CO2 + H2O <-> H+ + Bicarbonate in the cytosol. Carboxylic Acid Dissociation, no gene assigned.

Squalene and cholesterol synthesis
- Isopentenyl diphosphate <-> Dimethylallyl diphosphate in the cytosol. Isopentenyl-Diphosphate D-Isomerase (EC 5.3.3.2), encoded by 411486.3.peg.1717.

Unassigned
- H+ + Oxaloacetate -> CO2 + pyruvate in the cytosol. Oxaloacetate Decarboxylase (EC 1.1.1.38, 1.1.1.40, 4.1.1.3), encoded by 411486.3.peg.1134 or (411486.3.peg.2816 and 411486.3.peg.2817) or 411486.3.peg.3429.

Aminophosphonate metabolism
- H2O + Phosphonoacetaldehyde -> acetaldehyde + phosphate in the cytosol. phosphonoacetaldehyde hydrolase, encoded by 411486.3.peg.2704.

Glyoxylate and dicarboxylate metabolism
- 2-phosphonatoglycolate(3-) + H2O -> glycolate + phosphate in the cytosol. Phosphoglycolate Phosphatase (EC 3.1.3.18), encoded by 411486.3.peg.1019 or 411486.3.peg.2439 or 411486.3.peg.3366.
- L-tartrate -> H2O + Oxaloacetate in the cytosol. L(+)-tartrate dehydratase (EC 4.2.1.32), encoded by 411486.3.peg.1323 and 411486.3.peg.1324.

Oxidative phosphorylation
- H2O + Diphosphate -> H+ + 2 phosphate in the cytosol. Inorganic Diphosphatase (EC 3.6.1.1), encoded by 411486.3.peg.1729.

Others
- 5-Hydroxyisourate + H2O <-> (R)-Allantoin + CO2 in the cytosol. RE3351C, no gene assigned.

Selenoamino acid metabolism
- ATP + H2O + Selenide -> AMP + phosphate + Selenophosphate in the cytosol. Selenophosphate Synthase (EC 2.7.9.3), encoded by 411486.3.peg.191.

ROS detoxification
- Hydrogen peroxide + Reduced thioredoxin -> 2 H2O + Oxidized thioredoxin in the cytosol. hydrogen peroxide reductase (thioredoxin) (EC 1.11.1.15, 1.11.1.16), encoded by 411486.3.peg.3260 or 411486.3.peg.441.

Sulfur metabolism
- H+ + NADPH + Oxidized thioredoxin <-> NADP+ + Reduced thioredoxin in the cytosol. Thioredoxin reductase (EC 1.8.1.9), encoded by 411486.3.peg.3028 or 411486.3.peg.442.